BtaSBML2964 (kaist-sbml/BtaSBML2964): Cholesterol biosynthesis 1 (Bloch pathway)
Organism: Homo sapiens
27 reactions and 19 genes.

reaction | equation | compartment | EC | gene rule | PMID
(R)-Mevalonate:NADP+ oxidoreductase (CoA acylating) | 2 H+ + HMG-CoA + 2 NADPH -> (R)-mevalonate + CoA + 2 NADP+ | cytosol | 1.1.1.34 | HMGCR | 10698924, 11108725, 12454262, 3745272, 3883347
ATP:(R)-mevalonate 5-phosphotransferase | (R)-mevalonate + ATP -> (R)-5-phosphomevalonate + ADP + H+ | cytosol | 2.7.1.36 | MVK | 1377680, 14730012, 11108725, 11111075, 12121718, 14730012, 17180682, 7904598
ATP:(R)-5-phosphomevalonate phosphotransferase | (R)-5-diphosphomevalonate + ADP <-> (R)-5-phosphomevalonate + ATP | cytosol | 2.7.4.2 | PMVK | 16519518, 14729858, 10191291, 11108725, 12121718, 14729858, 17180682, 8663599
isopentenyl-diphosphate Delta3-Delta2-isomerase | isopentenyl-pPP -> dimethylallyl-PP | cytosol | 5.3.3.2 | IDI1 | 8806705, 11108725, 12121718, 17180682, 8806705
farnesyl-diphosphate:farnesyl-diphosphate farnesyltransferase | PPi + presqualene-PP <-> 2 farnesyl-PP | cytosol | 2.5.1.21 | FDFT1 | 10896663, 11108725, 1527001, 17180682, 7864626, 8509416
presqualene-diphosphate diphosphate-lyase (reducing, squalene-forming) | H+ + NADPH + presqualene-PP -> NADP+ + PPi + squalene | cytosol | 2.5.1.21 | FDFT1 | 10896663, 10449533, 1527001, 7864626, 8509416
squalene,NADPH-hemoprotein:oxygen oxidoreductase (2,3-epoxidizing) | H+ + NADPH + O2 + squalene -> H2O + NADP+ + squalene 2,3-oxide | cytosol | 1.14.13.132 | SQLE | 10666321, 10484604, 10666321, 11108725, 7946524, 8993542
(S)-2,3-Epoxysqualene mutase (cyclizing, lanosterol-forming) | squalene 2,3-oxide -> lanosterol | cytosol | 5.4.99.7 | LSS | 8593458, 5918048, 10484604, 11108725, 7639730, 7946524, 8993542
MAR01477 | H+ + lanosterol + NADPH + O2 -> 4,4-dimethyl-14alpha-hydroxymethyl-5alpha-cholesta-8,24-dien-3beta-ol + H2O + NADP+ | cytosol | 1.14.13.70 | CYP51A1 | -
MAR01478 | 4,4-dimethyl-14alpha-hydroxymethyl-5alpha-cholesta-8,24-dien-3beta-ol + H+ + NADPH + O2 -> 4,4-dimethyl-14alpha-formyl-5alpha-cholesta-8,24-dien-3beta-ol + 2 H2O + NADP+ | cytosol | 1.14.13.70 | CYP51A1 | -
lanosterol,[reduced NADPH---hemoprotein reductase]:oxygen oxidoreductase (14-methyl cleaving) | 4,4-dimethyl-14alpha-formyl-5alpha-cholesta-8,24-dien-3beta-ol + NADPH + O2 -> 4,4-dimethyl-5alpha-cholesta-8,14,24-trien-3beta-ol + formate + H2O + NADP+ | cytosol | 1.14.13.70 | CYP51A1 | 11111101
4,4-dimethyl-5a-cholesta-8,24-dien-3b-ol:NADP+ D14-oxidoreductase | 4,4-dimethyl-5alpha-cholesta-8,14,24-trien-3beta-ol + H+ + NADPH -> 14-demethyllanosterol + NADP+ | cytosol | 1.3.1.70 | LBR or TM7SF2 | 16784888, 11969204, 7946524
14-demethyllanosterol,ferrocytochrome-b5:oxygen oxidoreductase (hydroxylating) | 14-demethyllanosterol + H+ + NADPH + O2 -> 4alpha-hydroxymethyl-4beta-methyl-5alpha-cholesta-8,24-dien-3beta-ol + H2O + NADP+ | cytosol | 1.14.13.72 | MSMO1 or FAXDC2 | -
MAR01493 | 4alpha-hydroxymethyl-4beta-methyl-5alpha-cholesta-8,24-dien-3beta-ol + H+ + NADPH + O2 -> 4alpha-formyl-4beta-methyl-5alpha-cholesta-8,24-dien-3beta-ol + 2 H2O + NADP+ | cytosol | 1.14.13.72 | MSMO1 or FAXDC2 | -
MAR01494 | 4alpha-formyl-4beta-methyl-5alpha-cholesta-8,24-dien-3beta-ol + H+ + NADPH + O2 -> 4alpha-carboxy-4beta-methyl-5alpha-cholesta-8,24-dien-3beta-ol + H2O + NADP+ | cytosol | 1.14.13.72 | MSMO1 or FAXDC2 | -
MAR01495 | 4alpha-carboxy-4beta-methyl-5alpha-cholesta-8,24-dien-3beta-ol + NADP+ -> 3-keto-4-methylzymosterol + CO2 + H+ + NADPH | cytosol | 1.1.1.170 | NSDHL or MAGEA11 | 10369263, 11969204, 12837764, 14506130, 7946524
4alpha-methylzymosterol:NADP+ 3-oxidoreductase | 3-keto-4-methylzymosterol + 3 H+ + NADP+ <-> 4alpha-methylzymosterol + NADPH | cytosol | 1.1.1.270 | HSD17B7 | 11969204, 10544267, 12732193, 12829805
MAR01502 | 4alpha-methylzymosterol + H+ + NADPH + O2 -> 4alpha-hydroxymethyl-5alpha-cholesta-8,24-dien-3beta-ol + H2O + NADP+ | cytosol | 1.14.13.72 | MSMO1 or FAXDC2 | -
MAR01503 | 4alpha-hydroxymethyl-5alpha-cholesta-8,24-dien-3beta-ol + H+ + NADPH + O2 -> 4alpha-formyl-5alpha-cholesta-8,24-dien-3beta-ol + 2 H2O + NADP+ | cytosol | 1.14.13.72 | MSMO1 or FAXDC2 | -
MAR01504 | 4alpha-formyl-5alpha-cholesta-8,24-dien-3beta-ol + H+ + NADPH + O2 -> 4alpha-carboxy-5alpha-cholesta-8,24-dien-3beta-ol + H2O + NADP+ | cytosol | 1.14.13.72 | MSMO1 or FAXDC2 | -
MAR01505 | 4alpha-carboxy-5alpha-cholesta-8,24-dien-3beta-ol + NADP+ -> 5alpha-cholesta-8,24-dien-3-one + CO2 + H+ + NADPH | cytosol | 1.1.1.170 | NSDHL | 14506130
MAR01509 | 5alpha-cholesta-8,24-dien-3-one + H+ + NADPH -> NADP+ + zymosterol | cytosol | 1.1.1.270 | HSD17B7 | 11969204
delta8,24-Cholestadien-3beta-ol delta7-delta8-isomerase | zymosterol -> 5alpha-cholesta-7,24-dien-3beta-ol | cytosol | 5.3.3.5 | EBP | 10391218, 10391219, 12133002, 2422166, 7946524
MAR01516 | 5alpha-cholesta-7,24-dien-3beta-ol + H+ + NADPH + O2 -> 7-dehydrodesmosterol + 2 H2O + NADP+ | cytosol | 1.14.21.6 | SC5D | 12189593, 12812989, 11969204
MAR01519 | 7-dehydrodesmosterol + H+ + NADPH -> desmosterol + NADP+ | cytosol | 1.3.1.21 | DHCR7 | 9465114, 15670717, 9465114, 11111101
cholesterol:NADP+ Delta24-oxidoreductase | desmosterol + H+ + NADPH -> cholesterol + NADP+ | cytosol | 1.3.1.72 | DHCR24 | 11519011, 15670717, 7946524, 9465114
MAR01496 | 4alpha-carboxy-4beta-methyl-5alpha-cholesta-8,24-dien-3beta-ol + NAD+ -> 3-keto-4-methylzymosterol + CO2 + H+ + NADH | cytosol | 1.1.1.170 | NSDHL | 14506130, 10369263, 11969204, 12837764, 14506130, 7946524

Genes: HMGCR, MVK, PMVK, IDI1, FDFT1, SQLE, LSS, CYP51A1, LBR, TM7SF2, MSMO1, FAXDC2, NSDHL, MAGEA11, HSD17B7, EBP, SC5D, DHCR7, DHCR24